Central Metabolism in Mycobacterium komanii GPK 1020
Subsystem of EMBL GEMs Mycobacterium komanii GPK 1020, a genome-scale metabolic model of Mycobacterium komanii GPK 1020. It holds 3 reactions and 4 genes.
The model file names no subsystems; reactions are grouped by the subsystem or pathway that their identifiers have in BiGG, VMH, KEGG or MetaCyc, so a group may be only a fragment of its pathway.

1. Isobutyryl-CoA mutase, EC 5.4.99.13
   Butanoyl-CoA ⇌ Isobutyryl-CoA  (cytosol)
   Genes: WP_090275426.1 and WP_090275428.1

2. Inositol 2-dehydrogenase, EC 1.1.1.18
   Myo-Inositol + NAD+ → H+ + NADH + 2-Inosose  (cytosol)
   Genes: WP_090276077.1

3. 3-oxoacid CoA-transferase (Succinyl-CoA: acetoacetate), EC 2.8.3.5
   Acetoacetate + Succinyl-CoA → Acetoacetyl-CoA + Succinate  (cytosol)
   Genes: WP_090278357.1

Genes: WP_090275426.1, WP_090275428.1, WP_090276077.1, WP_090278357.1